Exopolysaccharide biosynthesis - Enterobacter hormaechei subsp. xiangfangensis 34399
KEGG pathway eclx00543
Organism: Enterobacter hormaechei subsp. xiangfangensis 34399 (Prokaryotes > Bacteria > Enterobacteria > Enterobacter)
Genes are placed on KEGG's reference pathway by orthology. The organism may not use every step.
Class: Metabolism > Glycan biosynthesis and metabolism

[Genes]
  LI66_14525: UDP-glucose lipid carrier transferase [K03606; EC 2.7.8.31]
  LI66_14540: glycosyl transferase [K03208]
  LI66_14560: acyl transferase [K03818; EC 2.3.1.-]
  LI66_14565: colanic acid biosynthesis glycosyl transferase [K13683; EC 2.4.-.-]
  LI66_14575: glycosyl transferase [K13684; EC 2.4.-.-]
  LI66_14580: acyl transferase [K03819; EC 2.3.1.-]
  LI66_14585: glycosyl transferase [K25875]
  LI66_14510: colanic acid biosynthesis glycosyltransferase WcaL [K16703; EC 2.4.-.-]
  LI66_14515: colanic acid biosynthesis protein [K16710]
  LI66_00825: UDP-phosphate N-acetylglucosaminyl 1-phosphate transferase [K02851; EC 2.7.8.33, 2.7.8.35]
  LI66_00870: UDP-N-acetyl-D-mannosaminuronic acid transferase [K02852; EC 2.4.1.180]
  LI66_00860: 4-alpha-L-fucosyltransferase [K12582; EC 2.4.1.325]
  LI66_18930: N-glycosyltransferase [K11936; EC 2.4.1.-]
  LI66_18935: ABC transporter substrate-binding protein [K11937]
  cysE (LI66_00790): serine acetyltransferase [K00640; EC 2.3.1.30]
